One subsystem of output_pathwaytools_UTI89 (PaulineGHG/aucomana), a genome-scale metabolic model of an organism or community that the file does not name: 7 reactions and 11 genes.

reaction | equation | compartment | EC | gene rule | PMID
2,3,4-saturated fatty acyl-CoA synthetase | a 2,3,4-saturated fatty acid + CoA + ATP => a 2,3,4-saturated fatty acyl CoA + diphosphate + AMP | cytosol | - | UTI89_C1999 | -
acyl-CoA dehydrogenase | a 2,3,4-saturated fatty acyl CoA + an oxidized electron-transfer flavoprotein + H+ => a (2E)-2-enoyl-CoA + a reduced electron-transfer flavoprotein | cytosol | - | (UTI89_C2218) or (UTI89_C0261) or (UTI89_C4787) | -
multifunctional protein; 3-hydroxyacyl-CoA dehydrogenase | a (3Z)-alk-3-enoyl-CoA <=> a (2E)-2-enoyl-CoA | cytosol | - | UTI89_C4431 | -
multifunctional protein; 3-hydroxyacyl-CoA dehydrogenase | a (2E)-2-enoyl-CoA + H2O => a 2,3,4-saturated (3S)-3-hydroxyacyl-CoA | cytosol | - | (UTI89_C4622) or (UTI89_C4811) or (UTI89_C4431) | -
putative enzyme | a 2,3,4-saturated (3S)-3-hydroxyacyl-CoA + NAD+ => NADH + a 2,3,4-saturated 3-oxoacyl-CoA + H+ | cytosol | - | (UTI89_C2625) or (UTI89_C4431) | -
acetyl-CoA acetyltransferase | CoA + a 2,3,4-saturated 3-oxoacyl-CoA => a 2,3,4-saturated fatty acyl CoA + acetyl-CoA | cytosol | - | (UTI89_C2506) or (UTI89_C4430) or (UTI89_C2626) | -
multifunctional protein; 3-hydroxyacyl-CoA dehydrogenase | a 2,3,4-saturated (3R)-3-hydroxyacyl-CoA <=> a 2,3,4-saturated (3S)-3-hydroxyacyl-CoA | cytosol | - | UTI89_C4431 | -

Genes: UTI89_C2218, UTI89_C0261, UTI89_C4787, UTI89_C1999, UTI89_C4431, UTI89_C4622, UTI89_C4811, UTI89_C2506, UTI89_C4430, UTI89_C2626, UTI89_C2625

Subsystem: fatty acid beta-oxidation I